Path2Models BMID000000142024: Pyruvate metabolism
Organism: Helicobacter pylori (strain P12)
24 reactions and 35 genes.
The model assigns no subsystems; reactions are grouped by the KEGG pathway of their KEGG reaction, so a group may be only a fragment of its pathway. Arrows are two-way because the pipeline did not curate directions.

reaction | equation | compartment | EC | gene rule | PMID
MNXR341_i: Acetyl-CoA:acetyl-CoA C-acetyltransferase | CoA + acetoacetyl-CoA(4-) <=> 2 acetyl-CoA(4-) | intracellular | 2.3.1.16, 2.3.1.9 | HPP12_0701 | -
MNXR56605_i: pyruvate:ferredoxin 2-oxidoreductase (CoA-acetylating) | H(+) + CO(2) + reduced ferredoxin + acetyl-CoA(4-) <=> CoA + oxidized ferredoxin + pyruvate | intracellular | 1.2.7.-, 1.2.7.1 | HPP12_1073 or HPP12_1074 or HPP12_1075 or HPP12_1076 or MetaCyc_GJ8D_1107_MONOMER | -
MNXR4414_i: ATP:pyruvate,water phosphotransferase | H2O + pyruvate + ATP <=> 2 H(+) + AMP + phosphoenolpyruvate + phosphate | intracellular | 2.7.9.2 | HPP12_0121 or MetaCyc_GJ8D_128_MONOMER | -
MNXR4545_i: ATP:pyruvate 2-O-phosphotransferase | pyruvate + ATP <=> H(+) + ADP + phosphoenolpyruvate | intracellular | 2.7.1.40 | HPP12_0199 or HPP12_0121 | -
MNXR15015_i: NTP:pyruvate O2-phosphotransferase | pyruvate + ribonucleoside triphosphate <=> ribonucleoside diphosphate + phosphoenolpyruvate | intracellular | 2.7.1.40 | HPP12_0121 | -
MNXR4175_i: Acetyl-CoA:formate C-acetyltransferase | CoA + pyruvate <=> acetyl-CoA(4-) + formate | intracellular | 1.97.1.4, 2.3.1.54 | HPP12_1073 or HPP12_1074 or HPP12_1075 or HPP12_1076 | -
MNXR4502_i: acetyl-CoA:phosphate acetyltransferase | CoA + acetyl phosphate(2-) <=> acetyl-CoA(4-) + phosphate | intracellular | 2.3.1.8 | HPP12_0902 or HPP12_0903 or MetaCyc_GJ8D_920_MONOMER or MetaCyc_GJ8D_921_MONOMER | -
MNXR56276_i: acetyl adenylate:CoA acetyltransferase | H(+) + AMP + acetyl-CoA(4-) <=> CoA + acetyl AMP | intracellular | 6.2.1.1 | HPP12_0399 | -
MNXR56306_i: ATP:acetate adenylyltransferase | H(+) + acetate + ATP <=> diphosphate(3-) + acetyl AMP | intracellular | 6.2.1.1 | HPP12_0399 | -
MNXR8294_i: diphosphate:acetate phosphotransferase | acetyl phosphate(2-) + phosphate <=> diphosphate(3-) + acetate | intracellular | 2.7.2.12 | HPP12_0900 or HPP12_0901 | -
MNXR390_i: ATP:acetate phosphotransferase | acetyl phosphate(2-) + ADP <=> acetate + ATP | intracellular | 2.7.2.1, 2.7.2.15 | HPP12_0900 or HPP12_0901 or MetaCyc_GJ8D_917_MONOMER or MetaCyc_GJ8D_918_MONOMER or MetaCyc_GJ8D_919_MONOMER | -
MNXR9724_i: Acetate:CoA ligase (ADP-forming) | CoA + acetate + ATP <=> acetyl-CoA(4-) + ADP + phosphate | intracellular | 6.2.1.13 | HPP12_0399 or MetaCyc_GJ8D_412_MONOMER | -
MNXR358_i: Acetyl-CoA:carbon-dioxide ligase (ADP-forming) | H(+) + malonyl-CoA(5-) + ADP + phosphate <=> acetyl-CoA(4-) + ATP + bicarbonate | intracellular | 6.4.1.2 | HPP12_0564 or HPP12_0946 or HPP12_1050 or HPP12_1051 | -
MNXR15075_i: acetyl-CoA:enzyme N6-(dihydrolipoyl)lysine S-acetyltransferase | dihydrolipoylprotein + acetyl-CoA(4-) <=> CoA + [Dihydrolipoyllysine-residue acetyltransferase] S-acetyldihydrolipoyllysine | intracellular | 2.3.1.12 | HPP12_1073 or HPP12_1074 or HPP12_1075 or HPP12_1076 | -
MNXR59470_i: R03270 | H(+) + [Dihydrolipoyllysine-residue acetyltransferase] S-acetyldihydrolipoyllysine + Thiamine diphosphate <=> 2-Hydroxyethyl-ThPP + Enzyme N6-(lipoyl)lysine | intracellular | 1.2.4.1 | HPP12_1073 or HPP12_1074 or HPP12_1075 or HPP12_1076 | -
MNXR59103_i: pyruvate:thiamin diphosphate acetaldehydetransferase (decarboxylating) | H(+) + H(+) + pyruvate + Thiamine diphosphate <=> CO(2) + 2-Hydroxyethyl-ThPP | intracellular | 1.2.4.1, 2.2.1.6, 4.1.1.1 | HPP12_1073 or HPP12_1074 or HPP12_1075 or HPP12_1076 | -
MNXR60456_i: enzyme N6-(dihydrolipoyl)lysine:NAD+ oxidoreductase | H(+) + NADH(2-) + Enzyme N6-(lipoyl)lysine <=> dihydrolipoylprotein + NAD(+) | intracellular | 1.8.1.4 | HPP12_0595 or HPP12_0596 or HPP12_0597 or HPP12_0598 or HPP12_1073 or HPP12_1074 or HPP12_1075 or HPP12_1076 | -
MNXR353_i: acetaldehyde:NAD+ oxidoreductase (CoA-acetylating) | H(+) + NADH(2-) + acetyl-CoA(4-) <=> CoA + acetaldehyde + NAD(+) | intracellular | 1.2.1.10 | - | -
MNXR3464_i: (S)-malate:NAD+ oxidoreductase | H(+) + NADH(2-) + oxaloacetate <=> NAD(+) + (S)-malate | intracellular | 1.1.1.299, 1.1.1.37, 1.1.1.38 | - | -
MNXR2338_i: (S)-malate hydro-lyase (fumarate-forming) | H2O + fumarate(2-) <=> (S)-malate | intracellular | 4.2.1.2 | HPP12_1289 or MetaCyc_GJ8D_1329_MONOMER | -
MNXR59231_i: (S)-Malate:(acceptor) oxidoreductase | H(+) + FAD + (S)-malate <=> H(+) + FADH2 + oxaloacetate | intracellular | 1.1.5.4, 1.1.99.16 | HPP12_0089 | -
MNXR3388_i: acetyl-CoA:glyoxylate C-acetyltransferase (thioester-hydrolysing, carboxymethyl-forming) | H2O + acetyl-CoA(4-) + glyoxylate <=> H(+) + CoA + (S)-malate | intracellular | 2.3.3.9, 4.1.3.2 | - | -
MNXR3212_i: (R)-Lactate:NAD+ oxidoreductase | H(+) + NADH(2-) + pyruvate <=> (R)-lactate + NAD(+) | intracellular | 1.1.1.28 | MetaCyc_GJ8D_1228_MONOMER | -
MNXR35686_i: Succinate:ubiquinone oxidoreductase | succinate(2-) + Ubiquinone <=> Ubiquinol + fumarate(2-) | intracellular | 1.3.5.1 | HPP12_0192 or HPP12_0193 or HPP12_0194 | -